CDP-diacylglycerol biosynthesis III in an organism or community that the file does not name
Subsystem of Generated by homology with MetaCyc database (JunGeng/Microbiota-D3), a genome-scale metabolic model of an organism or community that the file does not name. It holds 4 reactions and 4 genes.

- glycerone phosphate + NADH-P-OR-NOP + H+ → sn-glycerol 3-phosphate + NAD(P)+ in the system. glycerol-3-phosphate dehydrogenase (EC 1.1.1.94), encoded by WP_012743119.1. Rhea 11094; KEGG R00844, R05680.
- Acyl-Phosphates + sn-glycerol 3-phosphate → ACYL-SN-GLYCEROL-3P + phosphate in the system. acyl phosphate:glycerol-3-phosphate acyltransferase, encoded by WP_012743120.1. Rhea 34076.
- CTP + 1-acyl-2-hexadecenoyl-sn-glycero-3-phosphate + H+ → CDP-DAG + diphosphate in the system. phosphatidate cytidylyltransferase;CTP:phosphatidate cytidyltransferase;CDP-diacylglycerol synthase (EC 2.7.7.41), encoded by WP_012742610.1. Rhea 16230; KEGG R01799.
- Acyl-[acyl-carrier protein] + phosphate ⇌ Acyl carrier protein + Acyl-Phosphates in the system. phosphate acyltransferase, encoded by WP_012742351.1. Rhea 42293.

Genes: WP_012743119.1, WP_012742610.1, WP_012743120.1, WP_012742351.1